A KEGG organism pathway
Organism: Tarenaya hassleriana (spider flower) (Eukaryotes > Plants > Eudicots > Caper family) (part 10 of 13)
Derived from the reference map by orthology, which does not show that the pathway is active here.

[Further reactions]
Heme <=> Biliverdin. Heme + 6 Reduced ferredoxin + 3 Oxygen + 6 H+ <=> Biliverdin + Fe2+ + CO + 6 Oxidized ferredoxin + 3 H2O (R11579, EC 1.14.15.20). Catalysed by heme oxygenase (biliverdin-producing, ferredoxin): 104808987, 104815277.
L-Proline <=> Hydroxyproline. L-Proline + 2-Oxoglutarate + Oxygen <=> Hydroxyproline + Succinate + CO2 (R01252, EC 1.14.11.2). Catalysed by prolyl 4-hydroxylase: 104800249, 104802734, 104803453, 104804203, 104807226, 104807848, 104808013, 104811441, 104813774, 104818833, 104819732, 104821345, 104823924.
Hydroxyproline <=> L-1-Pyrroline-3-hydroxy-5-carboxylate. Hydroxyproline + NAD+ <=> L-1-Pyrroline-3-hydroxy-5-carboxylate + NADH + H+ (R03291, EC 1.5.1.2). Catalysed by pyrroline-5-carboxylate reductase: 104816595.
Hydroxyproline <=> L-1-Pyrroline-3-hydroxy-5-carboxylate. Hydroxyproline + NADP+ <=> L-1-Pyrroline-3-hydroxy-5-carboxylate + NADPH + H+ (R03293, EC 1.5.1.2). Catalysed by pyrroline-5-carboxylate reductase: 104816595.
alpha-D-Ribose 1-phosphate <=> D-Ribose 5-phosphate (R01057, EC 5.4.2.2). Catalysed by phosphoglucomutase: 104811497, 104822997.
UMP <=> UTP. UTP + H2O <=> UMP + Diphosphate (R00662, EC 3.6.1.9). Catalysed by ectonucleotide pyrophosphatase/phosphodiesterase family member 1/3: 104814614.
UMP <=> Uridine. UMP + H2O <=> Uridine + Orthophosphate (R00963, EC 3.1.3.5). Catalysed by 5'/3'-nucleotidase: 104808540, 104812224, 104813948.
UMP <=> Uracil. UMP + Diphosphate <=> Uracil + 5-Phospho-alpha-D-ribose 1-diphosphate (R00966, EC 2.4.2.9). Catalysed by uracil phosphoribosyltransferase: 104805616.
UMP <=> Uridine. UTP + Uridine <=> UDP + UMP (R00967). Catalysed by uridine kinase: 104805332, 104811687, 104812125, 104817718, 104821978, 104822714, 104825314, 104825615.
UMP <=> Uridine. GTP + Uridine <=> GDP + UMP (R00968, EC 2.7.1.48). Catalysed by uridine kinase: 104805332, 104811687, 104812125, 104817718, 104821978, 104822714, 104825314, 104825615.
UMP <=> Uridine. ITP + Uridine <=> IDP + UMP (R00970). Catalysed by uridine kinase: 104805332, 104811687, 104812125, 104817718, 104821978, 104822714, 104825314, 104825615.
UMP <=> Uridine. dGTP + Uridine <=> dGDP + UMP (R01880). Catalysed by uridine kinase: 104805332, 104811687, 104812125, 104817718, 104821978, 104822714, 104825314, 104825615.
UMP <=> Uridine. dTTP + Uridine <=> dTDP + UMP (R02097). Catalysed by uridine kinase: 104805332, 104811687, 104812125, 104817718, 104821978, 104822714, 104825314, 104825615.
UMP <=> Uridine. dCTP + Uridine <=> dCDP + UMP (R02327). Catalysed by uridine kinase: 104805332, 104811687, 104812125, 104817718, 104821978, 104822714, 104825314, 104825615.
UMP <=> Uridine. dUTP + Uridine <=> dUDP + UMP (R02332). Catalysed by uridine kinase: 104805332, 104811687, 104812125, 104817718, 104821978, 104822714, 104825314, 104825615.
Riboflavin <=> FMN. FMN + H2O <=> Riboflavin + Orthophosphate (R00548, EC 3.1.3.102, 3.1.3.2). Catalysed by tartrate-resistant acid phosphatase type 5: 104805098, 104809823, 104821907, 104823531, 104823540; FMN hydrolase / 5-amino-6-(5-phospho-D-ribitylamino)uracil phosphatase: 104813550; riboflavin kinase / FMN hydrolase: 104812699.
FAD <=> FMN. FAD + H2O <=> AMP + FMN (R00160, EC 3.6.1.18, 3.6.1.9). Catalysed by ectonucleotide pyrophosphatase/phosphodiesterase family member 1/3: 104814614; ADP-ribose/FAD diphosphatase: 104802583, 104824477.
Thiamin diphosphate <=> Thiamin monophosphate. Thiamin diphosphate + H2O <=> Thiamin monophosphate + Orthophosphate (R00615, EC 3.6.1.15, 3.6.1.-). Catalysed by nucleoside-triphosphatase: 104826441; ribosome biogenesis GTPase / thiamine phosphate phosphatase: 104807593.
Thiamin diphosphate <=> Thiamin triphosphate. Thiamin diphosphate + ADP <=> Thiamin triphosphate + AMP (R11319, EC 2.7.4.3). Catalysed by adenylate kinase: 104798951, 104802376, 104807203, 104811598, 104815399, 104823444, 104824241, 104825011.
1-Phosphatidyl-D-myo-inositol <=> Inositol 1-phosphate. 1-Phosphatidyl-D-myo-inositol + H2O <=> Inositol 1-phosphate + 1,2-Diacyl-sn-glycerol (R03332, EC 3.1.4.11, 3.1.4.3). Catalysed by phospholipase C: 104798943, 104800734, 104802897, 104826453; phosphatidylinositol phospholipase C, delta: 104799392, 104810099, 104810100, 104810710, 104810768, 104814915.
Inositol 1-phosphate <=> myo-Inositol. Inositol 1-phosphate + H2O <=> myo-Inositol + Orthophosphate (R01185, EC 3.1.3.25). Catalysed by myo-inositol-1(or 4)-monophosphatase: 104798550; inositol-phosphate phosphatase / L-galactose 1-phosphate phosphatase: 104812780, 104815485; inositol-phosphate phosphatase / L-galactose 1-phosphate phosphatase / histidinol-phosphatase: 104807751.
myo-Inositol + CDP-diacylglycerol <=> 1-Phosphatidyl-D-myo-inositol. CDP-diacylglycerol + myo-Inositol <=> CMP + 1-Phosphatidyl-D-myo-inositol (R01802, EC 2.7.8.11). Catalysed by CDP-diacylglycerol--inositol 3-phosphatidyltransferase: 104824762.
1-Phosphatidyl-D-myo-inositol <=> 1-Phosphatidyl-1D-myo-inositol 3-phosphate. ATP + 1-Phosphatidyl-D-myo-inositol <=> ADP + 1-Phosphatidyl-1D-myo-inositol 3-phosphate (R03362, EC 2.7.1.137). Catalysed by phosphatidylinositol 3-kinase: 104809607, 104823649.
1-Phosphatidyl-D-myo-inositol <=> 1-Phosphatidyl-1D-myo-inositol 3-phosphate. 1-Phosphatidyl-1D-myo-inositol 3-phosphate + H2O <=> 1-Phosphatidyl-D-myo-inositol + Orthophosphate (R03363, EC 3.1.3.67). Catalysed by phosphatidylinositol-3,4,5-trisphosphate 3-phosphatase and dual-specificity protein phosphatase PTEN: 104798792, 104805493, 104825365, 104827383.
1-Phosphatidyl-D-myo-inositol <=> 1-Phosphatidyl-1D-myo-inositol 4-phosphate. 1-Phosphatidyl-1D-myo-inositol 4-phosphate + H2O <=> 1-Phosphatidyl-D-myo-inositol + Orthophosphate (R11680, EC 3.1.3.-). Catalysed by phosphatidylinositol 4-phosphatase: 104805930, 104819161, 104821353.
(GlcN)1 (Ino(acyl)-P)1 (Man)4 (EtN)1 (P)1 <=> (GlcN)1 (Ino(acyl)-P)1 (Man)4 (EtN)2 (P)2. Phosphatidylethanolamine + G00140 <=> 1,2-Diacyl-sn-glycerol + G00141 (R05923, EC 2.7.-.-). Catalysed by GPI ethanolamine phosphate transferase 2/3 subunit F: 104808174, 104812419; GPI ethanolamine phosphate transferase 3 subunit O: 104820866.
(GlcN)1 (Ino(acyl)-P)1 (Man)4 (EtN)2 (P)2 <=> (GlcN)1 (Ino(acyl)-P)1 (Man)4 (EtN)3 (P)3. Phosphatidylethanolamine + G00141 <=> 1,2-Diacyl-sn-glycerol + G00151 (R05924, EC 2.7.-.-). Catalysed by GPI ethanolamine phosphate transferase 2/3 subunit F: 104808174, 104812419; ethanolamine phosphate transferase 2 subunit G: 104824911.
Menaquinone <=> Menaquinol. Menaquinone + H+ + NADH <=> Menaquinol + NAD+ (R02964, EC 1.6.5.2). Catalysed by NAD(P)H dehydrogenase (quinone): 104799896, 104807549, 104810717, 104813400, 104819804.
2-Polyprenyl-6-methoxyphenol <=> 2-Polyprenyl-6-methoxy-1,4-benzoquinone. 2-Polyprenyl-6-methoxyphenol + Oxygen <=> 2-Polyprenyl-6-methoxy-1,4-benzoquinone + H2O (R08773, EC 1.14.13.-). Catalysed by 4-hydroxy-3-polyprenylbenzoate 5-hydroxylase / 2-methoxy-6-polyprenylphenol 4-hydroxylase: 104821613.
2-Polyprenyl-6-methoxy-1,4-benzoquinone <=> 2-Polyprenyl-3-methyl-6-methoxy-1,4-benzoquinone. 2-Polyprenyl-6-methoxy-1,4-benzoquinone + S-Adenosyl-L-methionine <=> 2-Polyprenyl-3-methyl-6-methoxy-1,4-benzoquinone + S-Adenosyl-L-homocysteine (R08774). Catalysed by 2-methoxy-6-polyprenyl-1,4-benzoquinol methylase: 104802911.
L-Homocysteine <=> L-Methionine. S-Methyl-L-methionine + L-Homocysteine <=> 2 L-Methionine (R11063, EC 2.1.1.10). Catalysed by homocysteine S-methyltransferase: 104808566, 104823038, 104824031, 104825700.
UDP-N-acetylmuramoyl-L-alanyl-D-glutamyl-6-carboxy-L-lysyl-D-alanyl-D-alanine <=> Undecaprenyl-diphospho-N-acetylmuramoyl-L-alanyl-D-glutamyl-meso-2,6-diaminopimeloyl-D-alanyl-D-alanine. UDP-N-acetylmuramoyl-L-alanyl-D-glutamyl-6-carboxy-L-lysyl-D-alanyl-D-alanine + di-trans,poly-cis-Undecaprenyl phosphate <=> UMP + Undecaprenyl-diphospho-N-acetylmuramoyl-L-alanyl-D-glutamyl-meso-2,6-diaminopimeloyl-D-alanyl-D-alanine (R05630, EC 2.7.8.13). Catalysed by phospho-N-acetylmuramoyl-pentapeptide-transferase: 104812850.
Undecaprenyl-diphospho-N-acetylmuramoyl-L-alanyl-D-glutamyl-meso-2,6-diaminopimeloyl-D-alanyl-D-alanine <=> Undecaprenyl-diphospho-N-acetylmuramoyl-(N-acetylglucosamine)-L-alanyl-D-glutamyl-meso-2,6-diaminopimeloyl-D-alanyl-D-alanine. Undecaprenyl-diphospho-N-acetylmuramoyl-L-alanyl-D-glutamyl-meso-2,6-diaminopimeloyl-D-alanyl-D-alanine + UDP-N-acetyl-alpha-D-glucosamine <=> Undecaprenyl-diphospho-N-acetylmuramoyl-(N-acetylglucosamine)-L-alanyl-D-glutamyl-meso-2,6-diaminopimeloyl-D-alanyl-D-alanine + UDP (R05032, EC 2.4.1.227). Catalysed by UDP-N-acetylglucosamine--N-acetylmuramyl-(pentapeptide) pyrophosphoryl-undecaprenol N-acetylglucosamine transferase: 104813907.
UDP-glucose <=> D-Glucose 1-phosphate. UDP-glucose + H2O <=> UMP + D-Glucose 1-phosphate (R00287, EC 3.6.1.9). Catalysed by ectonucleotide pyrophosphatase/phosphodiesterase family member 1/3: 104814614.
Sucrose <=> D-Glucose + D-Fructose. Sucrose + H2O <=> D-Fructose + D-Glucose (R00801, EC 3.2.1.20, 3.2.1.26). Catalysed by alpha-glucosidase: 104812715; beta-fructofuranosidase: 104799757, 104809458, 104810342, 104811240, 104811520, 104815642, 104818509, 104823495, 104824637; beta-fructofuranosidase: 104800117, 104804339, 104806789, 104807278, 104810901, 104816359, 104818866, 104821743, 104823715, 104825887.
alpha,alpha-Trehalose <=> D-Glucose. alpha,alpha-Trehalose + H2O <=> 2 D-Glucose (R00010, EC 3.2.1.28). Catalysed by alpha,alpha-trehalase: 104806447.
UDP-glucose <=> Sucrose. UDP-glucose + D-Fructose <=> UDP + Sucrose (R00806, EC 2.4.1.13). Catalysed by sucrose synthase: 104799606, 104805659, 104810983, 104812185, 104825963, 104827331.
UDP-glucose <=> alpha,alpha'-Trehalose 6-phosphate. UDP-glucose + alpha-D-Glucose 6-phosphate <=> UDP + alpha,alpha'-Trehalose 6-phosphate (R02737, EC 2.4.1.15). Catalysed by trehalose 6-phosphate synthase/phosphatase: 104798333, 104800832, 104803511, 104803929, 104807896, 104808085, 104809272, 104815843, 104819496, 104825576, 104826229.
alpha,alpha'-Trehalose 6-phosphate <=> alpha,alpha-Trehalose. alpha,alpha'-Trehalose 6-phosphate + H2O <=> alpha,alpha-Trehalose + Orthophosphate (R02778, EC 3.1.3.12). Catalysed by trehalose 6-phosphate phosphatase: 104799127, 104806341, 104807703, 104809708, 104811521, 104812997, 104813733, 104816875, 104818488, 104819307, 104824865; trehalose 6-phosphate synthase/phosphatase: 104798333, 104800832, 104803511, 104803929, 104807896, 104808085, 104809272, 104815843, 104819496, 104825576, 104826229.
Cellobiose <=> D-Glucose. Cellobiose + H2O <=> 2 D-Glucose (R00306, EC 3.2.1.21). Catalysed by beta-glucosidase: 104800363, 104802171, 104816030, 104822018, 104822021; beta-glucosidase: 104810727, 104810969, 104810970, 104814905, 104815064, 104817621, 104821482, 104823781, 104826957; beta-glucosidase: 104806983, 104809512, 104809622.
Cellulose <=> Cellodextrin. Cellulose + H2O <=> Cellulose + Cellodextrin (R11307, EC 3.2.1.4). Catalysed by endoglucanase: 104800319, 104801282, 104805675, 104806603, 104807767, 104807768, 104809037, 104809039, 104809332, 104809756, 104810339, 104814993, 104815088, 104817172, 104820415, 104822994, 104824795, 104825962.
Cellodextrin <=> Cellobiose. Cellodextrin + (n-2) H2O <=> (n-2) D-Glucose + Cellobiose (R02887, EC 3.2.1.21). Catalysed by beta-glucosidase: 104800363, 104802171, 104816030, 104822018, 104822021; beta-glucosidase: 104810727, 104810969, 104810970, 104814905, 104815064, 104817621, 104821482, 104823781, 104826957; beta-glucosidase: 104806983, 104809512, 104809622.
Cellodextrin <=> Cellobiose (R11308, EC 3.2.1.4). Catalysed by endoglucanase: 104800319, 104801282, 104805675, 104806603, 104807767, 104807768, 104809037, 104809039, 104809332, 104809756, 104810339, 104814993, 104815088, 104817172, 104820415, 104822994, 104824795, 104825962.
1,3-beta-D-Glucan <=> D-Glucose. 1,3-beta-D-Glucan + H2O <=> D-Glucose + 1,3-beta-D-Glucan (R00308, EC 3.2.1.39). Catalysed by glucan endo-1,3-beta-glucosidase 1/2/3: 104805078, 104805621, 104818743, 104823532, 104823840; glucan endo-1,3-beta-glucosidase 4: 104815665, 104822678; glucan endo-1,3-beta-glucosidase 5/6: 104803580, 104803890, 104811842.
beta-D-Glucoside <=> D-Glucose. beta-D-Glucoside + H2O <=> D-Glucose + ROH (R03527, EC 3.2.1.21). Catalysed by beta-glucosidase: 104800363, 104802171, 104816030, 104822018, 104822021; beta-glucosidase: 104810727, 104810969, 104810970, 104814905, 104815064, 104817621, 104821482, 104823781, 104826957; beta-glucosidase: 104806983, 104809512, 104809622.
UDP-glucuronate <=> UDP-apiose. UDP-glucuronate <=> UDP-apiose + CO2 (R01386). Catalysed by UDP-apiose/xylose synthase: 104799528, 104810889, 104815733, 104826402.
D-Glucuronolactone <=> D-Glucarate. D-Glucuronolactone + NAD+ + 2 H2O <=> D-Glucarate + NADH + H+ (R02957, EC 1.2.1.3). Catalysed by aldehyde dehydrogenase (NAD+): 104806831, 104811164, 104813155, 104818230, 104819135, 104819765, 104822138, 104822963, 104824647; aldehyde dehydrogenase family 7 member A1: 104815620.
O-Succinyl-L-homoserine <=> 2-Oxobutanoate. O-Succinyl-L-homoserine + H2O <=> 2-Oxobutanoate + Succinate + Ammonia (R00999, EC 2.5.1.48). Catalysed by cystathionine gamma-synthase: 104802959, 104821018.
O-Succinyl-L-homoserine <=> L-Homocysteine. O-Succinyl-L-homoserine + Hydrogen sulfide <=> L-Homocysteine + Succinate (R01288, EC 2.5.1.48). Catalysed by cystathionine gamma-synthase: 104802959, 104821018.
(GlcNAc)3 (LFuc)1 (Man)3 (Asn)1 <=> (GlcNAc)3 (LFuc)2 (Man)3. GDP-L-fucose + G10770 <=> GDP + G05477 (R11318, EC 2.4.1.214). Catalysed by glycoprotein 3-alpha-L-fucosyltransferase: 104798796, 104803455.
(GlcNAc)4 (Man)3 (Asn)1 <=> (GlcNAc)4 (Man)3 (Xyl)1 (Asn)1. UDP-D-xylose + G00015 <=> UDP + G00179 (R06016, EC 2.4.2.38). Catalysed by glycoprotein 2-beta-D-xylosyltransferase: 104811644.
(GlcNAc)4 (Man)3 (Xyl)1 (Asn)1 <=> (GlcNAc)4 (LFuc)1 (Man)3 (Xyl)1 (Asn)1. GDP-L-fucose + G00179 <=> GDP + G13056 (R09318, EC 2.4.1.214). Catalysed by glycoprotein 3-alpha-L-fucosyltransferase: 104798796, 104803455.
Indole-3-acetaldehyde <=> Indole-3-acetate. Indole-3-acetaldehyde + NAD+ + H2O <=> Indole-3-acetate + NADH + H+ (R02678, EC 1.2.1.3). Catalysed by aldehyde dehydrogenase (NAD+): 104806831, 104811164, 104813155, 104818230, 104819135, 104819765, 104822138, 104822963, 104824647; aldehyde dehydrogenase family 7 member A1: 104815620.
Indole-3-acetaldehyde <=> Indole-3-acetate. Indole-3-acetaldehyde + Oxygen + H2O <=> Indole-3-acetate + Hydrogen peroxide (R02681, EC 1.2.3.7). Catalysed by indole-3-acetaldehyde oxidase: 104799592, 104799593.
Indolepyruvate <=> Indole-3-acetate. Indolepyruvate + NADPH + H+ + Oxygen <=> Indole-3-acetate + NADP+ + H2O + CO2 (R10181, EC 1.14.13.168). Catalysed by indole-3-pyruvate monooxygenase: 104799208, 104801114, 104804031, 104807030, 104807031, 104808762, 104814541, 104815035, 104816013, 104820064, 104820418, 104824740, 104824743, 104826104.
(Indol-3-yl)acetamide <=> Indole-3-acetate. (Indol-3-yl)acetamide + H2O <=> Indole-3-acetate + Ammonia (R03096, EC 3.5.1.4). Catalysed by amidase: 104804337, 104820921.
L-Tryptophan <=> Indole-3-acetaldehyde oxime. L-Tryptophan + 2 [Reduced NADPH---hemoprotein reductase] + 2 Oxygen <=> Indole-3-acetaldehyde oxime + 2 [Oxidized NADPH---hemoprotein reductase] + CO2 + 3 H2O (R08160, EC 1.14.14.156). Catalysed by tryptophan N-monooxygenase: 104804164, 104807687; tryptophan N-monooxygenase: 104824879.
Indole-3-acetaldehyde oxime <=> S-(Indolylmethylthiohydroximoyl)-L-cysteine. Indole-3-acetaldehyde oxime + L-Cysteine + NADPH + Oxygen + H+ <=> S-(Indolylmethylthiohydroximoyl)-L-cysteine + NADP+ + 2 H2O (R08168, EC 1.14.14.45). Catalysed by aromatic aldoxime N-monooxygenase: 104806926.
S-(Indolylmethylthiohydroximoyl)-L-cysteine <=> Indolylmethylthiohydroximate. S-(Indolylmethylthiohydroximoyl)-L-cysteine + H2O <=> Indolylmethylthiohydroximate + Pyruvate + Ammonia (R08170, EC 4.4.1.-). Catalysed by S-alkyl-thiohydroximate lyase SUR1: 104804052.
Indolylmethylthiohydroximate <=> Indolylmethyl-desulfoglucosinolate. Indolylmethylthiohydroximate + UDP-glucose <=> Indolylmethyl-desulfoglucosinolate + UDP (R08164, EC 2.4.1.195). Catalysed by N-hydroxythioamide S-beta-glucosyltransferase: 104822955, 104822956.
Glucobrassicin <=> 3-Indoleacetonitrile. Glucobrassicin + H2O <=> 3-Indoleacetonitrile + D-Glucose + Sulfate + Sulfur (R04094, EC 3.2.1.147). Catalysed by myrosinase: 104799060, 104799176, 104799177, 104806960.
L-Tryptophan <=> Indolepyruvate. L-Tryptophan + Pyruvate <=> Indolepyruvate + L-Alanine (R10180, EC 2.6.1.99). Catalysed by L-tryptophan---pyruvate aminotransferase: 104809038, 104809260, 104822161, 104822981.
3-Hydroxyanthranilate <=> Cinnavalininate. 2 3-Hydroxyanthranilate + 4 Oxygen <=> Cinnavalininate + 2 Superoxide + 2 Hydrogen peroxide + 2 H+ (R02670, EC 1.11.1.6). Catalysed by catalase: 104801957, 104806920, 104809803, 104811468, 104811469.
Nicotinate D-ribonucleotide <=> Nicotinate. Nicotinate D-ribonucleotide + Diphosphate + ADP + Orthophosphate <=> Nicotinate + 5-Phospho-alpha-D-ribose 1-diphosphate + ATP + H2O + H+ (R01724, EC 6.3.4.21). Catalysed by nicotinate phosphoribosyltransferase: 104819846.
Nicotinate D-ribonucleotide <=> Deamino-NAD+. Deamino-NAD+ + H2O <=> AMP + Nicotinate D-ribonucleotide (R03004, EC 3.6.1.22, 3.6.1.9). Catalysed by ectonucleotide pyrophosphatase/phosphodiesterase family member 1/3: 104814614; NAD+ diphosphatase: 104799651, 104811038.
Nicotinate D-ribonucleotide <=> Nicotinate D-ribonucleoside. Nicotinate D-ribonucleotide + H2O <=> Nicotinate D-ribonucleoside + Orthophosphate (R03346, EC 3.1.3.5, 3.1.3.-). Catalysed by 5'/3'-nucleotidase: 104808540, 104812224, 104813948; pyrimidine and pyridine-specific 5'-nucleotidase: 104817419.
Nicotinate D-ribonucleoside <=> Nicotinate. Nicotinate D-ribonucleoside + H2O <=> Nicotinate + D-Ribose (R10046, EC 3.2.2.3). Catalysed by uridine nucleosidase: 104800932, 104823105, 104826179.
NAD+ <=> NADP+. ATP + NAD+ <=> ADP + NADP+ (R00104, EC 2.7.1.23). Catalysed by NAD+ kinase: 104800233, 104808088, 104810241, 104813991, 104817912, 104818532.
NAD+ <=> Nicotinamide. NAD+ + Histone N6-acetyl-L-lysine + H2O <=> Nicotinamide + Histone-L-lysine + O-Acetyl-ADP-ribose + H+ (R10633, EC 2.3.1.286). Catalysed by NAD-dependent protein deacetylase/lipoamidase sirtuin 4: 104818419; NAD-dependent protein deacetylase sirtuin 6: 104811666.
NAD+ <=> Nicotinamide. NAD+ + Protein N6-acetyl-L-lysine + H2O <=> Nicotinamide + Protein lysine + O-Acetyl-ADP-ribose + H+ (R10634, EC 2.3.1.286). Catalysed by NAD-dependent protein deacetylase/lipoamidase sirtuin 4: 104818419; NAD-dependent protein deacetylase sirtuin 6: 104811666.
dGDP <=> dGTP. dGTP + Pyruvate <=> dGDP + Phosphoenolpyruvate (R01858, EC 2.7.1.40). Catalysed by pyruvate kinase: 104798471, 104800354, 104808583, 104811715, 104813475, 104814428, 104816451, 104818158, 104818402, 104820738, 104822803, 104823473, 104825124, 104827491.
dGDP <=> dGMP. ATP + dGMP <=> ADP + dGDP (R02090, EC 2.7.4.8). Catalysed by guanylate kinase: 104802208, 104822316, 104824454.
dCDP <=> dCMP. ATP + dCMP <=> ADP + dCDP (R01665, EC 2.7.4.14). Catalysed by UMP-CMP kinase: 104802766, 104818771, 104822293, 104825067.
dCDP <=> dCMP. dCDP + H2O <=> dCMP + Orthophosphate (R01667, EC 3.6.1.12). Catalysed by dCTP diphosphatase: 104808635, 104808811, 104826650.
Links Enzyme N6-(lipoyl)lysine + 4-Methyl-2-oxopentanoate and [Dihydrolipoyllysine-residue (2-methylpropanoyl)transferase] S-(3-methylbutanoyl)dihydrolipoyllysine. 4-Methyl-2-oxopentanoate + Enzyme N6-(lipoyl)lysine <=> [Dihydrolipoyllysine-residue (2-methylpropanoyl)transferase] S-(3-methylbutanoyl)dihydrolipoyllysine + CO2 (R01702, EC 1.2.4.4). Catalysed by 2-oxoisovalerate dehydrogenase E1 component subunit alpha: 104812058, 104818428; 2-oxoisovalerate dehydrogenase E1 component subunit beta: 104810316, 104822695.
(22S)-22-Hydroxycampest-4-en-3-one <=> Campest-4-en-3-one. Campest-4-en-3-one + Oxygen + [Reduced NADPH---hemoprotein reductase] <=> (22S)-22-Hydroxycampest-4-en-3-one + [Oxidized NADPH---hemoprotein reductase] + H2O (R07452, EC 1.14.14.178). Catalysed by steroid 22S-hydroxylase: 104819220, 104826953; steroid 22S-hydroxylase: 104802390.
22alpha-Hydroxy-5alpha-campestan-3-one <=> 5alpha-Campestan-3-one. 5alpha-Campestan-3-one + Oxygen + [Reduced NADPH---hemoprotein reductase] <=> 22alpha-Hydroxy-5alpha-campestan-3-one + [Oxidized NADPH---hemoprotein reductase] + H2O (R07453, EC 1.14.14.178). Catalysed by steroid 22S-hydroxylase: 104819220, 104826953; steroid 22S-hydroxylase: 104802390.
5alpha-Campestan-3-one <=> Campest-4-en-3-one. Campest-4-en-3-one + NADPH + H+ <=> 5alpha-Campestan-3-one + NADP+ (R07429, EC 1.3.1.22). Catalysed by steroid 5-alpha-reductase: 104806524.
6-Deoxoteasterone <=> 6-Deoxocathasterone. 6-Deoxocathasterone + Oxygen <=> 6-Deoxoteasterone + H2O (R07448, EC 1.14.-.-). Catalysed by 3-epi-6-deoxocathasterone 23-monooxygenase: 104807476; 3-epi-6-deoxocathasterone 23-monooxygenase: 104810577.
3-Dehydro-6-deoxoteasterone <=> 6-Deoxoteasterone. 6-Deoxoteasterone + [Reduced NADPH---hemoprotein reductase] + Oxygen <=> 3-Dehydro-6-deoxoteasterone + [Oxidized NADPH---hemoprotein reductase] + 2 H2O (R12965, EC 1.14.19.79). Catalysed by 3beta,22alpha-dihydroxysteroid 3-dehydrogenase: 104816550, 104823148.
1,4-beta-D-Mannan <=> D-Mannose. 1,4-beta-D-Mannan + (n-1) H2O <=> n D-Mannose (R01332, EC 3.2.1.78). Catalysed by mannan endo-1,4-beta-mannosidase: 104801334, 104804062, 104814504, 104816158, 104821301.
GDP-mannose <=> GDP-L-gulose (R07672, EC 5.1.3.18). Catalysed by GDP-D-mannose 3', 5'-epimerase: 104818631, 104821677.
GDP-L-gulose <=> GDP-L-galactose (R07673, EC 5.1.3.-). Catalysed by GDP-D-mannose 3', 5'-epimerase: 104818631, 104821677.
Ascorbate <=> Dehydroascorbate. Oxygen + 2 Ascorbate <=> 2 Dehydroascorbate + 2 H2O (R00068, EC 1.10.3.3). Catalysed by L-ascorbate oxidase: 104799585, 104810309, 104810962, 104822685, 104822686.
Ascorbate <=> Monodehydroascorbate. NAD+ + 2 Ascorbate <=> NADH + 2 Monodehydroascorbate + H+ (R00095, EC 1.6.5.4). Catalysed by monodehydroascorbate reductase (NADH): 104809369, 104816363, 104823486, 104823945.
Ascorbate <=> Dehydroascorbate. Ascorbate + Hydrogen peroxide <=> Dehydroascorbate + 2 H2O (R00644, EC 1.11.1.11). Catalysed by L-ascorbate peroxidase: 104800618, 104803658, 104804273, 104804329, 104813151, 104813669, 104815756, 104816316, 104826354.
Ascorbate <=> Dehydroascorbate. Dehydroascorbate + 2 Glutathione <=> Glutathione disulfide + Ascorbate (R01108, EC 1.8.5.1). Catalysed by glutathione dehydrogenase/transferase: 104827191, 104827305.
Ascorbate <=> Monodehydroascorbate. 2 Ascorbate + Hydrogen peroxide <=> 2 Monodehydroascorbate + 2 H2O (R09540, EC 1.11.1.11). Catalysed by L-ascorbate peroxidase: 104800618, 104803658, 104804273, 104804329, 104813151, 104813669, 104815756, 104816316, 104826354.
Formate <=> CO2. Formate + NAD+ <=> H+ + CO2 + NADH (R00519, EC 1.17.1.9). Catalysed by formate dehydrogenase: 104822387.
Oxalate <=> Oxalyl-CoA. ATP + Oxalate + CoA <=> AMP + Diphosphate + Oxalyl-CoA (R01558, EC 6.2.1.8). Catalysed by oxalate---CoA ligase: 104808461, 104821545.
4-Guanidinobutanamide <=> 4-Guanidinobutanoate. 4-Guanidinobutanamide + H2O <=> 4-Guanidinobutanoate + Ammonia (R03180, EC 3.5.1.4). Catalysed by amidase: 104804337, 104820921.
Indole <=> L-Tryptophan. L-Serine + Indole <=> L-Tryptophan + H2O (R00674, EC 4.2.1.20). Catalysed by tryptophan synthase alpha chain: 104804695, 104824174, 104825984; tryptophan synthase beta chain: 104813419, 104817648, 104818871; tryptophan synthase beta chain: 104823868.
Pyridoxal phosphate <=> Pyridoxamine phosphate. Pyridoxamine phosphate + H2O + Oxygen <=> Pyridoxal phosphate + Ammonia + Hydrogen peroxide (R00277, EC 1.4.3.5). Catalysed by pyridoxamine 5'-phosphate oxidase: 104827623.
Pyridoxamine phosphate <=> Pyridoxamine. ATP + Pyridoxamine <=> ADP + Pyridoxamine phosphate (R02493, EC 2.7.1.35). Catalysed by pyridoxine kinase: 104822414.
Pyridoxamine phosphate <=> Pyridoxamine. Pyridoxamine + Orthophosphate <=> Pyridoxamine phosphate + H2O (R02494, EC 3.1.3.74). Catalysed by pyridoxal phosphate phosphatase PHOSPHO2: 104798722, 104798723, 104798724, 104798726, 104798742, 104813946, 104814612.
D-Gluconic acid <=> 6-Phospho-D-gluconate. ATP + D-Gluconic acid <=> ADP + 6-Phospho-D-gluconate (R01737, EC 2.7.1.12). Catalysed by gluconokinase: 104803694.
O-Phospho-L-serine <=> L-Cysteine. O-Phospho-L-serine + Hydrogen sulfide <=> L-Cysteine + Orthophosphate (R07274, EC 2.5.1.47). Catalysed by cysteine synthase: 104802331, 104804118, 104808550, 104809766, 104815696, 104818648, 104818649, 104821094, 104821690, 104822269.
N-Formyl-4-amino-5-aminomethyl-2-methylpyrimidine <=> 4-Amino-5-aminomethyl-2-methylpyrimidine. N-Formyl-4-amino-5-aminomethyl-2-methylpyrimidine + H2O <=> 4-Amino-5-aminomethyl-2-methylpyrimidine + Formate (R11313, EC 3.5.1.-). Catalysed by formylaminopyrimidine deformylase / aminopyrimidine aminohydrolase: 104802603.
4-Amino-5-aminomethyl-2-methylpyrimidine <=> 4-Amino-5-hydroxymethyl-2-methylpyrimidine. 4-Amino-5-aminomethyl-2-methylpyrimidine + H2O <=> 4-Amino-5-hydroxymethyl-2-methylpyrimidine + Ammonia (R09993, EC 3.5.99.-). Catalysed by formylaminopyrimidine deformylase / aminopyrimidine aminohydrolase: 104802603; thiamine phosphate phosphatase / amino-HMP aminohydrolase: 104821538, 104823789.
Androstenedione <=> 5alpha-Androstane-3,17-dione. 5alpha-Androstane-3,17-dione + NADP+ <=> Androstenedione + NADPH + H+ (R10242, EC 1.3.1.22). Catalysed by 3-oxo-5-alpha-steroid 4-dehydrogenase 3 / polyprenol reductase: 104807290.
Estrone <=> Estradiol-17beta. Estradiol-17beta + NAD+ <=> Estrone + NADH + H+ (R02352, EC 1.1.1.62). Catalysed by 17beta-estradiol 17-dehydrogenase / very-long-chain 3-oxoacyl-CoA reductase: 104807739, 104816700, 104825535.
Estriol <=> 16alpha-Hydroxyestrone. Estriol + NAD+ <=> 16alpha-Hydroxyestrone + NADH + H+ (R04681, EC 1.1.1.62). Catalysed by 17beta-estradiol 17-dehydrogenase / very-long-chain 3-oxoacyl-CoA reductase: 104807739, 104816700, 104825535.
Estriol <=> 16alpha-Hydroxyestrone. Estriol + NADP+ <=> 16alpha-Hydroxyestrone + NADPH + H+ (R04682, EC 1.1.1.62). Catalysed by 17beta-estradiol 17-dehydrogenase / very-long-chain 3-oxoacyl-CoA reductase: 104807739, 104816700, 104825535.
Estrone <=> Estradiol-17beta. Estradiol-17beta + NADP+ <=> Estrone + NADPH + H+ (R02353, EC 1.1.1.62). Catalysed by 17beta-estradiol 17-dehydrogenase / very-long-chain 3-oxoacyl-CoA reductase: 104807739, 104816700, 104825535.
Thymidine <=> dTMP. ATP + Thymidine <=> ADP + dTMP (R01567, EC 2.7.1.21). Catalysed by thymidine kinase: 104814478, 104819045, 104826660.
dTMP <=> dTDP. dTDP + H2O <=> dTMP + Orthophosphate (R02092, EC 3.6.1.5). Catalysed by apyrase: 104805162, 104824081; apyrase: 104802855, 104827259.
dTDP <=> dTTP. dTTP + H2O <=> dTDP + Orthophosphate (R02095, EC 3.6.1.5). Catalysed by apyrase: 104805162, 104824081; apyrase: 104802855, 104827259.
dTTP <=> dTMP. dTTP + H2O <=> dTMP + Diphosphate (R11323, EC 3.6.1.9). Catalysed by ectonucleotide pyrophosphatase/phosphodiesterase family member 1/3: 104814614.
Thymidine <=> dTMP. dTMP + H2O <=> Thymidine + Orthophosphate (R01569, EC 3.1.3.5, 3.1.3.89). Catalysed by 5'/3'-nucleotidase: 104808540, 104812224, 104813948; 5'-deoxynucleotidase: 104800067, 104803526, 104808481.
8-Amino-7-oxononanoate <=> 7,8-Diaminononanoate. Spermidine + 8-Amino-7-oxononanoate <=> N-(3-Aminopropyl)-4-aminobutanal + 7,8-Diaminononanoate (R13517, EC 2.6.1.127). Catalysed by bifunctional dethiobiotin synthetase / spermidine---8-amino-7-oxononanoate transaminase: 104811804.
7,8-Diaminononanoate <=> 8-Amino-7-(carboxyamino)nonanoate. 7,8-Diaminononanoate + CO2 <=> 8-Amino-7-(carboxyamino)nonanoate (R12933, EC 6.3.3.3). Catalysed by bifunctional dethiobiotin synthetase / spermidine---8-amino-7-oxononanoate transaminase: 104811804.
Biotin <=> Biotinyl-5'-AMP. ATP + Biotin <=> Diphosphate + Biotinyl-5'-AMP (R01074, EC 6.3.4.10, 6.3.4.11, 6.3.4.15, 6.3.4.9). Catalysed by biotin---protein ligase: 104817066.
Biotinyl-5'-AMP <=> Holo-[carboxylase]. Biotinyl-5'-AMP + Apo-[carboxylase] <=> AMP + Holo-[carboxylase] (R05145, EC 6.3.4.10, 6.3.4.11, 6.3.4.15, 6.3.4.9). Catalysed by biotin---protein ligase: 104817066.
Allantoate <=> (S)-Ureidoglycine. Allantoate + H2O <=> (S)-Ureidoglycine + Ammonia + CO2 (R02423, EC 3.5.3.9). Catalysed by allantoate deiminase: 104811816.
(S)-Ureidoglycine <=> (S)-Ureidoglycolate. (S)-Ureidoglycine + H2O <=> (S)-Ureidoglycolate + Ammonia (R05554, EC 3.5.3.26). Catalysed by (S)-ureidoglycine aminohydrolase: 104807929.
(S)-Ureidoglycolate <=> Ammonia + Glyoxylate. (S)-Ureidoglycolate + H2O <=> Glyoxylate + 2 Ammonia + CO2 (R00469, EC 3.5.1.116). Catalysed by ureidoglycolate amidohydrolase: 104801094.
Urea <=> HCO3-. Urea + 2 H2O <=> HCO3- + 2 Ammonia (R13420, EC 3.5.1.5). Catalysed by urease: 104807889.
HCO3- <=> CO2. HCO3- + H+ <=> CO2 + H2O (R10092, EC 4.2.1.1). Catalysed by carbonic anhydrase: 104802402, 104804416, 104807126, 104807174, 104808991, 104816799, 104822145, 104822390, 104822965; carbonic anhydrase: 104799761, 104800592, 104804905, 104807067, 104824867, 104827407.
ADP-glucose <=> D-Glucose 1-phosphate. ADP-glucose + H2O <=> AMP + D-Glucose 1-phosphate (R00951, EC 3.6.1.21). Catalysed by ADP-sugar diphosphatase: 104806355.
Starch <=> Dextrin. Starch <=> Dextrin + Maltose (R02112, EC 3.2.1.1, 3.2.1.2). Catalysed by alpha-amylase: 104813768, 104822100; beta-amylase: 104800979, 104802027, 104806203, 104807939, 104814103, 104821625.

Name of this pathway: Metabolic pathways - Tarenaya hassleriana (spider flower)
KEGG pathway thj01100
